Biosynthesis of ansamycins in Xanthomonas campestris pv. campestris (strain B100)
Subsystem of Path2Models BMID000000141117, a genome-scale metabolic model of Xanthomonas campestris pv. campestris (strain B100). It holds 1 reaction and 1 gene.
The model assigns no subsystems; reactions are grouped by the KEGG pathway of their KEGG reaction, so a group may be only a fragment of its pathway. Arrows are two-way because the pipeline did not curate directions.

reaction | equation | compartment | EC | gene rule | PMID
MNXR60191_i: sedoheptulose-7-phosphate:D-glyceraldehyde-3-phosphate glycolaldehydetransferase | sedoheptulose 7-phosphate(2-) + 1-deoxy-1-imino-D-erythrose 4-phosphate <-> 3-amino-3-deoxy-D-fructose 6-phosphate + D-ribose 5-phosphate | intracellular | 2.2.1.-, 2.2.1.1 | xccb100_0966 | -